VALINE, LEUCINE, AND ISOLEUCINE METABOLISM in an organism or community that the file does not name
Subsystem of reduced_model_S4 (LewisLabUCSD/iCHO3K), a genome-scale metabolic model of an organism or community that the file does not name. It holds 28 reactions and 37 genes.

1. isoleucine transaminase (ILETA), EC 2.6.1.42
   2-oxoglutarate + l-isoleucine <-> l-glutamate(1-) + (s)-3-methyl-2-oxopentanoate  (cytosol)
   Genes: Bcat1

2. leucine transaminase (LEUTA), EC 2.6.1.42, 2.6.1.6, 2.6.1.67
   2-oxoglutarate + l-leucine <-> l-glutamate(1-) + 4-methyl-2-oxopentanoate  (cytosol)
   Genes: Bcat1

3. valine transaminase (VALTA), EC 2.6.1.42, 2.6.1.6
   2-oxoglutarate + l-valine <-> l-glutamate(1-) + 3-methyl-2-oxobutanoate  (cytosol)
   Genes: Bcat1

4. 2-oxoisovalerate dehydrogenase (acylating; 4-methyl-2-oxopentaoate), mitochondrial (OIVD1m), EC 1.2.1, 1.2.1.25
   CoA + NAD+ + 4-methyl-2-oxopentanoate -> NADH + co2 + isovaleryl-coa  (mitochondrion)
   Genes: (LOC100759869 and Bckdhb and Bckdha and Dld) or (Bckdha and Bckdhb and LOC100759869 and LOC100774281)

5. 3-Methylbutanoyl Coenzyme A: (Acceptor) 2, 3-Oxidoreductase Valine, Leucine And Isoleucine Degradation (r0655)
   ubiquinone-10 + isovaleryl-coa <-> ubiquinol-10 + 3-methylbut-2-enoyl-coa  (mitochondrion)
   Genes: Acadm or Ivd

6. methylcrotonoyl-CoA carboxylase, mitochondrial (MCCCrm), EC 6.4.1.4
   atp c10h12n5o13p3 + bicarbonate + 3-methylbut-2-enoyl-coa -> H+ + adp c10h12n5o10p2 + phosphate + 3-methylglutaconyl-coa  (mitochondrion)
   Genes: Mccc1 and Mccc2

7. methylglutaconyl-CoA hydratase (reversible), mitochondrial (MGCHrm), EC 4.2.1.18
   h2o + 3-methylglutaconyl-coa <-> hydroxymethylglutaryl coa c27h39n7o20p3s  (mitochondrion)
   Genes: Auh

8. 2-oxoisovalerate dehydrogenase (acylating; 3-methyl-2-oxobutanoate), mitochondrial (OIVD2m), EC 1.2.1.25
   CoA + NAD+ + 3-methyl-2-oxobutanoate -> NADH + co2 + isobutyryl-coa  (mitochondrion)
   Genes: (LOC100759869 and Bckdhb and Bckdha and Dld) or (Bckdha and Bckdhb and LOC100759869 and LOC100774281)

9. acyl-CoA dehydrogenase (isobutyryl-CoA), mitochondrial (ACOAD9m), EC 1.3.8, 1.3.99.3
   FAD + isobutyryl-coa -> FADH2 + 2-methylprop-2-enoyl-coa  (mitochondrion)
   Genes: Acadsb

10. 3-hydroxyacyl-CoA dehydratase (3-hydroxyisobutyryl-CoA) (mitochondria) (ECOAH12m), EC 4.2.1.17
   h2o + 2-methylprop-2-enoyl-coa <-> (s)-3-hydroxyisobutyryl-coa  (mitochondrion)
   Genes: Echs1 or (Hadha and Hadhb) or Ehhadh

11. 3-hydroxyisobutyryl-CoA hydrolase, mitochondrial (3HBCOAHLm), EC 3.1.2.4
   h2o + (s)-3-hydroxyisobutyryl-coa -> CoA + H+ + 3-hydroxy-2-methylpropanoate  (mitochondrion)
   Genes: Hibch

12. 3-hydroxyisobutyrate dehydrogenase, mitochondrial (HIBDm), EC 1.1.1.31
   NAD+ + 3-hydroxy-2-methylpropanoate <-> H+ + NADH + 2-methyl-3-oxopropanoate  (mitochondrion)
   Genes: Hibadh

13. malonate-semialdehyde dehydrogenase (acetylating), mitochondrial (MMTSADm), EC 1.2.1.18
   CoA + NAD+ + 2-methyl-3-oxopropanoate -> H+ + NADH + (r)-methylmalonyl-coa(5-)  (mitochondrion)
   Genes: Aldh6a1

14. methylmalonyl-CoA epimerase/racemase (MMEm), EC 5.1.99.1
   (r)-methylmalonyl-coa(5-) <-> (s)-methylmalonyl-coa(5-)  (mitochondrion)
   Genes: Mcee

15. Methylmalonyl-CoA decarboxylase, mitochondrial (MMCDm), EC 4.1.1.41, 4.1.1.9
   H+ + (s)-methylmalonyl-coa(5-) -> co2 + propanoyl-coa  (mitochondrion)
   Genes: Mlycd

16. acetyl-CoA C-acetyltransferase, mitochondrial (ACACT10m), EC 2.3.1.16, 2.3.1.9
   CoA + 2-methyl-3-acetoacetyl-coa <-> acetyl-coa + propanoyl-coa  (mitochondrion)
   Genes: Acat1

17. (S)-Methylmalonyl-CoA hydrolase (r0571), EC 3.1.2.17
   h2o + (s)-methylmalonyl-coa(5-) -> CoA + H+ + methylmalonate  (mitochondrion)
   Genes: Acsf3 or Acsf2

18. (S)-Methylmalonate semialdehyde:NAD+ oxidoreductase, mitochondrial (r0643), EC 1.2.1.3
   h2o + NAD+ + 2-methyl-3-oxopropanoate <-> 2 H+ + NADH + methylmalonate  (mitochondrion)
   Genes: Aldh7a1 or Aldh2 or LOC100757658 or Aldh9a1 or Aldh1b1

19. methylmalonyl-CoA mutase (MMMm), EC 5.4.99.2
   (r)-methylmalonyl-coa(5-) <-> succinyl-coa  (mitochondrion)
   Genes: Mmut

20. 3-oxoacid CoA-transferase (OCOAT1m), EC 2.8.3.5
   succinyl-coa + acetoacetate <-> succinate + acetoacetyl-coa  (mitochondrion)
   Genes: Oxct1 or LOC100771204 or LOC100772647 or LOC113833845

21. (S)-3-Hydroxyisobutyryl Coenzyme A Hydro-Lyase Valine, Leucine And Isoleucine Degradation (r0669)
   h2o + 2-methylprop-2-enoyl-coa -> 3-hydroxyisobutyryl coenzyme a  (mitochondrion)
   Genes: Hadha and Ehhadh and Echs1

22. RE3326 (RE3326M)
   dihydrolipoamide c8h17nos2 + isobutyryl-coa <-> CoA + s-(2-methylpropanoyl)-dihydrolipoamide  (mitochondrion)
   Genes: Bckdhb

23. Dihydrolipoyllysine-residue (2-methylpropanoyl)transferase, Isovaleryl-CoA forming (DHRT_ibcoa), EC 2.3.1.168
   CoA + s-(2-methylpropanoyl)-dihydrolipoamide -> dihydrolipoamide c8h17nos2 + isobutyryl-coa  (mitochondrion)
   Genes: LOC100759869

24. 2-oxoisovalerate dehydrogenase (acylating; 3-methyl-2-oxopentanoate), mitochondrial (OIVD3m), EC 1.2.1, 1.2.1.25
   CoA + NAD+ + (s)-3-methyl-2-oxopentanoate -> NADH + co2 + 2-methylbutanoyl-coa  (mitochondrion)
   Genes: (LOC100759869 and Bckdhb and Bckdha and Dld) or (Bckdha and Bckdhb and LOC100759869 and LOC100774281)

25. acyl-CoA dehydrogenase (2-methylbutanoyl-CoA), mitochondrial (ACOAD10m), EC 1.3.99.3
   FAD + 2-methylbutanoyl-coa -> FADH2 + trans-2-methylbut-2-enoyl-coa  (mitochondrion)
   Genes: Acadsb

26. 2-Methylprop-2-enoyl-CoA (2-Methylbut-2-enoyl-CoA), mitochondrial (ECOAH9m), EC 4.2.1.17
   h2o + trans-2-methylbut-2-enoyl-coa <-> (s)-3-hydroxy-2-methylbutyryl-coa  (mitochondrion)
   Genes: Echs1 or (Hadha and Hadhb) or Ehhadh

27. 3-hydroxyacyl-CoA dehydrogenase (2-Methylacetoacetyl-CoA), mitochondrial (HACD9m), EC 1.1.1.178, 1.1.1.35
   NAD+ + (s)-3-hydroxy-2-methylbutyryl-coa <-> H+ + NADH + 2-methyl-3-acetoacetyl-coa  (mitochondrion)
   Genes: Hsd17b10 or Ehhadh or Hadh

28. (S)-2-Methylbutanoyl Coenzyme A:Acceptor 2, 3-Oxidoreductase Valine, Leucine And Isoleucine Degradation (r0603)
   ubiquinone-10 + 2-methylbutanoyl-coa <-> ubiquinol-10 + trans-2-methylbut-2-enoyl-coa  (mitochondrion)
   Genes: (Acadm and Acadsb) or (Acadsb and Acads)